One subsystem of 1249652.3 (emmamglass/PATHGENN), a genome-scale metabolic model of Ehrlichia chaffeensis str. Jax: 6 reactions and 7 genes.
The model file names no subsystems; reactions are grouped by the subsystem or pathway that their identifiers have in BiGG, VMH, KEGG or MetaCyc, so a group may be only a fragment of its pathway.
Identifiers like ech:ECH_0897 are KEGG genes, often of other species, which seem to stand in for this genome's matching genes.

reaction | equation | compartment | EC | gene rule | PMID
10-Formyltetrahydrofolate:L-methionyl-tRNA N-formyltransferase | L-Methionyl-tRNA + 10-Formyltetrahydrofolate <=> N-Formylmethionyl-tRNA + H+ + Tetrahydrofolate | cytosol | 2.1.2.9 | ech:ECH_0897 or eat:EAT1b_2867 or tmr:Tmar_0918 | -
N2-Formyl-N1-(5-phospho-D-ribosyl)glycinamide formyltransferase | 2 H+ + Tetrahydrofolate + N-Formyl-GAR <=> H2O + 5-10-Methenyltetrahydrofolate + GAR | cytosol | 2.1.2.2 | ech:ECH_0370 | -
Methenyltetrahydrofolate Cyclohydrolase | H+ + 10-Formyltetrahydrofolate <=> H2O + 5-10-Methenyltetrahydrofolate | cytosol | 3.5.4.9 | ech:ECH_0324 | -
Methylenetetrahydrofolate Dehydrogenase (Nadp+) | NADPH + 5-10-Methenyltetrahydrofolate <=> NADP + 5-10-Methylenetetrahydrofolate | cytosol | 1.5.1.5 | ech:ECH_0324 | -
RXN-6321 | 5-Formyltetrahydrofolate + H+ => 5-10-Methenyltetrahydrofolate + H2O | cytosol | 2.1.2.10 | mym:A176_000558 | -
5-Formyltetrahydrofolate Cyclo-Ligase | ATP + 5-Formyltetrahydrofolate => ADP + Phosphate + 5-10-Methenyltetrahydrofolate | cytosol | 6.3.3.2 | echa:ECHHL_0474 | -

Genes: ech:ECH_0897, eat:EAT1b_2867, tmr:Tmar_0918, mym:A176_000558, echa:ECHHL_0474, ech:ECH_0370, ech:ECH_0324

Subsystem: One carbon pool by folate